One subsystem of Model Exported from COBRA Toolbox (francescodc87/Multi-omics-study-of-Planobispora-rosea), a genome-scale metabolic model of an organism or community that the file does not name: 3 reactions and 4 genes.
The model file names no subsystems; reactions are grouped by the subsystem or pathway that their identifiers have in BiGG, VMH, KEGG or MetaCyc, so a group may be only a fragment of its pathway.

reaction | equation | compartment | EC | gene rule | PMID
Pyruvate,phosphate dikinase | ATP + Phosphate + Pyruvate => AMP + H+ + Phosphoenolpyruvate + Diphosphate | cytoplasm | 2.7.9.1 | COBRAProtein587 or COBRAProtein587 | -
inositol 2-dehydrogenase | myo-Inositol + Nicotinamide adenine dinucleotide => 2-Inosose + H+ + Nicotinamide adenine dinucleotide - reduced | cytoplasm | 1.1.1.18 | COBRAProtein681 or COBRAProtein681 or COBRAProtein681 | -
3-oxoacid CoA-transferase (Succinyl-CoA: acetoacetate) | Acetoacetate + Succinyl-CoA => Acetoacetyl-CoA + Succinate | cytoplasm | 2.8.3.5 | COBRAProtein223 and COBRAProtein224 | -

Genes: COBRAProtein587, COBRAProtein681, COBRAProtein223, COBRAProtein224

Subsystem: Central Metabolism